seed.pwy420 in an organism or community that the file does not name
Subsystem of Bacteria_sp_5 (MetabioinfomicsLab/Sanguineti_2025_code), a genome-scale metabolic model of an organism or community that the file does not name. It holds 8 reactions and 3 genes.

1. 2,5-dioxopentanoate:NADP+ 5-oxidoreductase, EC 1.2.1.26
   H2O + NADP + 2,5-Dioxopentanoate <-> 2 H+ + NADPH + 2-Oxoglutarate  (cytosol)
   Genes: mca_mca_bin_89263_contig_118634_1313_3

2. 3-aminopropanal:NAD+ oxidoreductase, EC 1.2.1.19, 1.5.1.35
   2 H+ + NADH + beta-Alanine <-> H2O + NAD + 3-Aminopropanal  (cytosol)
   Genes: mca_mca_bin_89263_contig_118634_1313_3

3. D-Glycerate:NAD+ 2-oxidoreductase, EC 1.1.1.29
   NAD + Glycerate <-> H+ + NADH + Hydroxypyruvate  (cytosol)
   Genes: mca_mca_bin_89263_contig_165578_1422_514

4. D-Glycerate:NADP+ 2-oxidoreductase, EC 1.1.1.81
   NADP + Glycerate <-> H+ + NADPH + Hydroxypyruvate  (cytosol)
   Genes: mca_mca_bin_89263_contig_165578_1422_514

5. 4-aminobutanal:NAD+ 1-oxidoreductase, EC 1.2.1.19, 1.5.1.35
   H2O + NAD + 4-Aminobutanal -> 2 H+ + NADH + GABA  (cytosol)
   Genes: mca_mca_bin_89263_contig_118634_1313_3

6. 5-Dehydro-4-deoxy-D-glucarate tartronate-semialdehyde-lyase, EC 4.1.2.20
   5-Dehydro-4-deoxy-D-glucarate <-> Pyruvate + Tartronate semialdehyde  (cytosol)
   Genes: mca_mca_bin_89263_contig_96522_957_193

7. rxn02346, EC 4.1.2.20
   Pyruvate + Tartronate semialdehyde <-> 2-Dehydro-3-deoxy-D-glucarate  (cytosol)
   Genes: mca_mca_bin_89263_contig_96522_957_193

8. 4-Trimethylammoniobutanal:NAD+ 1-oxidoreductase, EC 1.2.1.47
   H2O + NAD + 4-Trimethylammoniobutanal <-> 2 H+ + NADH + gamma-butyrobetaine  (cytosol)
   Genes: mca_mca_bin_89263_contig_118634_1313_3